Exchange/demand reaction in Enterococcus faecium E0269
Subsystem of AGORA2 Enterococcus faecium E0269, a genome-scale metabolic model of Enterococcus faecium E0269, version 2.01. It holds 164 reactions and 114 genes.

1. Demand for ATP, Cytosolic (DM_atp_c_)
   ATP + H2O => ADP + H+ + phosphate  (cytosol)
   MetaNetX MNXR892

2. DNA replication (dreplication)
   => DNA replication  (cytosol)
   Genes: (OGE_RS14970 or OGE_RS06835) and OGE_RS11785 and unknown gene and OGE_RS12320 and OGE_RS09860 and unknown gene and OGE_RS17840 and OGE_RS10100 and OGE_RS11800 and OGE_RS09820 and OGE_RS15850 and (OGE_RS13645 or OGE_RS06525) and OGE_RS11795 and OGE_RS15875 and OGE_RS10095 and OGE_RS06520 and OGE_RS11780 and OGE_RS10050 and OGE_RS09925 and OGE_RS06280 and (OGE_RS18595 or OGE_RS11810) and OGE_RS10595 and OGE_RS09855

3. Protein biosynthesis (pbiosynthesis)
   => Protein biosynthesis  (cytosol)
   Genes: OGE_RS11815 and OGE_RS17850 and OGE_RS12100 and OGE_RS17455 and OGE_RS12145 and OGE_RS06510 and OGE_RS12115 and (OGE_RS14015 or OGE_RS07025) and OGE_RS06515 and OGE_RS14650 and OGE_RS10770 and OGE_RS07380 and OGE_RS12120 and OGE_RS14065 and OGE_RS12040 and OGE_RS11805 and OGE_RS12135 and OGE_RS10765 and OGE_RS12185 and OGE_RS17955 and OGE_RS14945 and OGE_RS06900 and OGE_RS12095 and OGE_RS15935 and OGE_RS17980 and OGE_RS12110 and OGE_RS13845 and OGE_RS10775 and OGE_RS15710 and OGE_RS12435 and OGE_RS11035 and OGE_RS12825 and OGE_RS15005 and OGE_RS06505 and OGE_RS17680 and OGE_RS12045 and OGE_RS12150 and OGE_RS12575 and OGE_RS07250 and OGE_RS07615 and (OGE_RS12130 or OGE_RS12685) and OGE_RS12140 and OGE_RS11705 and OGE_RS07225 and OGE_RS12075 and OGE_RS12160 and OGE_RS12180 and OGE_RS17670 and OGE_RS12070 and OGE_RS13375 and OGE_RS12080 and OGE_RS12200 and OGE_RS12260 and OGE_RS11775 and OGE_RS12105 and OGE_RS14055 and OGE_RS12190 and OGE_RS17460 and OGE_RS12830 and OGE_RS11825 and OGE_RS07570 and OGE_RS16075 and OGE_RS12085 and OGE_RS15720 and OGE_RS12125 and OGE_RS10600 and OGE_RS18115 and unknown gene and OGE_RS12090 and OGE_RS12060 and OGE_RS06875 and OGE_RS13840 and OGE_RS15535 and OGE_RS12065 and OGE_RS07565 and OGE_RS12155 and OGE_RS14060

4. RNA transcription (rtranscription)
   => RNA transcription  (cytosol)
   Genes: OGE_RS12315 and OGE_RS14185 and (OGE_RS17370 or OGE_RS16980) and OGE_RS12195 and OGE_RS09955 and OGE_RS09825 and OGE_RS17375 and OGE_RS14190 and OGE_RS11770 and OGE_RS07230 and unknown genes and OGE_RS06825

Boundary reactions, cytosol, leaves the system: 2-(Hydroxymethyl)phenol; 4-Hydroxy-benzyl alcohol; 5-deoxyribose; Hydroquinone; Sodium; teichuronic acid (GlcA + GalNac, 45 repeating unit).

Boundary reactions, cytosol, both ways: 4,5-dihydroxy-2,3-pentanedione; Produced biomass; Peptidoglycan polymer (n-1 subunits).

Boundary reactions, extracellular space, both ways: 1,2-Diacyl-sn-glycerol (dioctadecanoyl, n-C18:0); 1,5-Diaminopentane; 2-Oxobutanoate; L-dopa; 4-Aminobutanoate; 4-Amino-5-hydroxymethyl-2-methylpyrimidine; 7-Aminoclonazepam; chenodeoxycholate; Acetate; Acetaldehyde; N-acetyl-D-glucosamine; (R)-Acetoin; Adenosine; Adenosylcobalamin; D-alanine; L-alanine; L-alanyl-L-aspartate; L-alanyl-L-glutamine; L-alanyl-L-glutamate; L-alanylglycine; L-alanyl-L-histidine; L-alanyl-L-leucine; L-alanyl-L-threonine; 7-Amino Nitrozepam; L-arabinose; Arabinotriose; Arbutin; L-arginine; Arsenobetaine; Biotin; calcium(2+); Cadmium; cellobiose; L-cysteinylglycine; Chloramphenicol; Choline; Cholate; Choline sulfate; Chloride; Carbon dioxide; Co2+; L-Carnitine; crotonobetaine; Cu2+; Clonazepam; Gemcitabine; 2,2-Difluorodeoxyuridine; glycochenodeoxycholate; 1,4-Dihydroxy-2-naphthoate; Dopamine; 2-deoxy-D-ribose; Ethanol; Fe2+; Fe3+; Ferrichrome; Folate; Formate; D-Fructose; D-Galactose; galactitol; D-Glucosamine; gamma-butyrobetaine; glycocholate; D-glucose; L-glutamine; L-glutamate; Glycine; Glycyl-L-asparagine; Glycyl-L-aspartate; glycine betaine; Glycerol; Gly-Cys; Glycyl-L-glutamine; Glycyl-L-glutamate; Glycylleucine; Glycyl-L-methionine; Glycylphenylalanine; Glycylproline; Glycyl-L-tyrosine; proton; Water; Hg2+; L-histidine; Hypoxanthine; L-isoleucine; potassium; Kestose (2 fru, 1 glc inulin-type fructo-oligosaccharide); Kestopentaose (4 fru, 1 glc inulin-type fructo-oligosaccharide); Kestotetraose (3 fru, 1 glc inulin-type fructo-oligosaccharide); D-lactate; L-lactate; Lactulose; Lactose; L-leucine; L-lysine; Maltose; Maltohexaose; maltotriose; D-Mannose; mannotriose (beta-1,4); D-Methionine; L-methionine; L-methionyl-L-alanine; L-methionine-R-sulfoxide; L-Methionine Sulfoxide; magnesium; Mn2+; D-Mannitol; Menaquinone 7; Menaquinone 8; Sodium; Nicotinate; Nitrosochloramphenicol; Ammonium; Nitrite; Nitrazepam, Benzalin, Neozepam; O2; Ornithine; Lead; Protoheme; hydrogenphosphate; (R)-Pantothenate; L-proline; Putrescine; Ubiquinone-8; D-ribose; Riboflavin; Salicin; D-glucitol; D-serine; L-serine; Siroheme; sulfate; Spermidine; Stachyose; Succinate; Sucrose; Taurine; taurocholate; taurochenodeoxycholate; Thiamin; L-threonine; Trehalose; L-tryptophan; Tyramine; L-tyrosine; uracil; L-valine; Xanthine; aldehydo-D-xylose.

Boundary reactions, extracellular space, both ways: Zinc.